Dummy subsystem in an organism or community that the file does not name
Subsystem of SRR22360839_bin.5 (ParkinsonLab/Chicken_microbiome), a genome-scale metabolic model of an organism or community that the file does not name. It holds 4 reactions and 1 gene.

- NAD + Lithocholate <-> H+ + NADH + 3-Oxo-5beta-cholanate in the cytosol. 3alpha-Hydroxy-5beta-cholanate:NAD+ oxidoreductase (EC 1.1.1.52), encoded by k141_74848_4043_3309.
- NADP + Lithocholate <-> H+ + NADPH + 3-Oxo-5beta-cholanate in the cytosol. lithocholate dehydrogenase (EC 1.1.1.392), encoded by k141_74848_4043_3309.
- NADP + Deoxycholate <-> H+ + NADPH + (5beta,12alpha)-12-hydroxy-3-oxocholan-24-oate in the cytosol. 3alpha-hydroxycholanate dehydrogenase (NADP+) utilizing DCA (EC 1.1.1.392), encoded by k141_74848_4043_3309.
- NAD + Deoxycholate <-> H+ + NADH + (5beta,12alpha)-12-hydroxy-3-oxocholan-24-oate in the cytosol. 3alpha-hydroxycholanate dehydrogenase (NAD+) utilizing DCA, encoded by k141_74848_4043_3309.